KBase model GCF_000019225.1: One carbon pool by folate
Organism: Cellvibrio japonicus Ueda107
8 reactions and 6 genes.
The model file names no subsystems; reactions are grouped by the subsystem or pathway that their identifiers have in BiGG, VMH, KEGG or MetaCyc, so a group may be only a fragment of its pathway.

- NADP + 5-Methyltetrahydrofolate ⇌ NADPH + H+ + 5-10-Methylenetetrahydrofolate in the cytosol. 5-methyltetrahydrofolate:NADP+ oxidoreductase (EC 1.5.1.20), encoded by CJA_RS01015.
- NADP + 5-10-Methylenetetrahydrofolate ⇌ NADPH + 5-10-Methenyltetrahydrofolate in the cytosol. 5,10-methylenetetrahydrofolate:NADP+ oxidoreductase (EC 1.5.1.5), encoded by CJA_RS09570.
- H2O + 5-10-Methenyltetrahydrofolate ⇌ H+ + 10-Formyltetrahydrofolate in the cytosol. 5,10-Methenyltetrahydrofolate 5-hydrolase(decyclizing) (EC 3.5.4.9), encoded by CJA_RS09570.
- NH3 + 5-10-Methenyltetrahydrofolate → 2 H+ + 5-Formiminotetrahydrofolate in the cytosol. 5-Formiminotetrahydrofolate ammonia-lyase (cyclizing) (EC 4.3.1.4), encoded by CJA_RS08865.
- NAD + 5-Methyltetrahydrofolate ⇌ NADH + H+ + 5-10-Methylenetetrahydrofolate in the cytosol. 5-methyltetrahydrofolate:NAD+ oxidoreductase (EC 1.5.1.20), encoded by CJA_RS01015.
- ATP + 5-Formyltetrahydrofolate → ADP + Phosphate + 5-10-Methenyltetrahydrofolate in the cytosol. 5-Formyltetrahydrofolate cyclo-ligase (ADP-forming) (EC 6.3.3.2), encoded by CJA_RS01430.
- NADP + Tetrahydrofolate ⇌ NADPH + H+ + Dihydrofolate in the cytosol. 5,6,7,8-Tetrahydrofolate:NADP+ oxidoreductase (EC 1.5.1.3), encoded by CJA_RS03770 or CJA_RS02305.
- NADP + Dihydrofolate ⇌ NADPH + H+ + Folate in the cytosol. Dihydrofolate:NADP+ oxidoreductase (EC 1.5.1.3), encoded by CJA_RS03770 or CJA_RS02305.

Genes: CJA_RS01015, CJA_RS09570, CJA_RS08865, CJA_RS01430, CJA_RS03770, CJA_RS02305